EMBL GEMs Streptomyces rubidus CGMCC 4 2026: Aromatic Acid Breakdown
Organism: Streptomyces rubidus CGMCC 4 2026
3 reactions and 2 genes.
The model file names no subsystems; reactions are grouped by the subsystem or pathway that their identifiers have in BiGG, VMH, KEGG or MetaCyc, so a group may be only a fragment of its pathway.

1. HPA permease (3HOXPACt2pp)
   H+ [periplasm] + 3 Hydroxyphenylacetic acid [periplasm] -> H+ [cytosol] + 3 Hydroxyphenylacetic acid [cytosol]
   Genes: WP_069462579.1

2. HPA monooxygenase (3HPAOX), EC 1.14.14.9
   H+ + NADH + O2 + 3 Hydroxyphenylacetic acid -> H2O + NAD+ + 3-4-Dihydroxyphenylacetate  (cytosol)

3. Phenylacetic acid transport via outer membrane porin (PACt1)
   Phenylacetic acid [extracellular space] <-> Phenylacetic acid [periplasm]
   Genes: WP_075016593.1

Genes: WP_069462579.1, WP_075016593.1